One subsystem of Lactobacillus salivarius strain KLW010 (Tjmoutinho/Lactobacillus), a genome-scale metabolic model of Ligilactobacillus salivarius: 18 reactions and 5 genes.
The model file names no subsystems; reactions are grouped by the subsystem or pathway that their identifiers have in BiGG, VMH, KEGG or MetaCyc, so a group may be only a fragment of its pathway.

1. Dodecanoyl-[acyl-carrier protein]:malonyl-CoA C-acyltransferase(decarboxylating, oxoacyl- and enoyl-reducing), EC 1.3.1.9, 2.3.1.86
   NADH + 2 H+ + (2E)-Dodecenoyl-[acp] -> NAD + Dodecanoyl-ACP  (cytosol)
   Genes: 1624__SBML_DOTdSBML_DOT__peg_._798

2. dodecanoyl-[acyl-carrier-protein]:malonyl-[acyl-carrier-protein] C-acyltransferase (decarboxylating), EC 2.3.1.179, 2.3.1.180, 2.3.1.41
   Dodecanoyl-ACP + Malonyl-acyl-carrierprotein- -> CO2 + 3-oxotetradecanoyl-acp + ACP  (cytosol)
   Genes: (1624__SBML_DOTdSBML_DOT__peg_._2341 or 1624__SBML_DOTdSBML_DOT__peg_._788) and 1624__SBML_DOTdSBML_DOT__peg_._792

3. [Acyl-carrier-protein] acetyltransferase
   CoA + H+ + hexadecanoyl-acp <-> Palmitoyl-CoA + ACP  (cytosol)
   Genes: 1624__SBML_DOTdSBML_DOT__peg_._790

4. Malonyl-CoA:[acyl-carrier-protein] S-malonyltransferase, EC 2.3.1.39, 2.3.1.85, 2.3.1.86
   H+ + Malonyl-CoA + ACP <-> CoA + Malonyl-acyl-carrierprotein-  (cytosol)
   Genes: 1624__SBML_DOTdSBML_DOT__peg_._790

5. butyryl-[acyl-carrier protein]:malonyl-[acyl-carrier-protein] C-acyltransferase (decarboxylating), EC 2.3.1.179, 2.3.1.180, 2.3.1.41
   Butyryl-ACP + Malonyl-acyl-carrierprotein- -> CO2 + 3-Oxohexanoyl-[acp] + ACP  (cytosol)
   Genes: (1624__SBML_DOTdSBML_DOT__peg_._2341 or 1624__SBML_DOTdSBML_DOT__peg_._788) and 1624__SBML_DOTdSBML_DOT__peg_._792

6. acetyl-CoA:[acyl-carrier-protein] S-acetyltransferase, EC 2.3.1.179, 2.3.1.180, 2.3.1.38
   Acetyl-CoA + ACP <-> CoA + Acetyl-ACP  (cytosol)
   Genes: (1624__SBML_DOTdSBML_DOT__peg_._2341 or 1624__SBML_DOTdSBML_DOT__peg_._788) and 1624__SBML_DOTdSBML_DOT__peg_._792

7. Acyl-[acyl-carrier-protein]:malonyl-[acyl-carrier-protein] C-acyltransferase (decarboxylating), EC 2.3.1.179, 2.3.1.180, 2.3.1.41
   Malonyl-acyl-carrierprotein- + Acetyl-ACP -> CO2 + Acetoacetyl-ACP + ACP  (cytosol)
   Genes: (1624__SBML_DOTdSBML_DOT__peg_._2341 or 1624__SBML_DOTdSBML_DOT__peg_._788) and 1624__SBML_DOTdSBML_DOT__peg_._792

8. hexanoyl-[acyl-carrier protein]:malonyl-[acyl-carrier-protein] C-acyltransferase (decarboxylating), EC 2.3.1.179, 2.3.1.180, 2.3.1.41
   H+ + Hexanoyl-ACP + Malonyl-acyl-carrierprotein- -> CO2 + 3-oxooctanoyl-acp + ACP  (cytosol)
   Genes: (1624__SBML_DOTdSBML_DOT__peg_._2341 or 1624__SBML_DOTdSBML_DOT__peg_._788) and 1624__SBML_DOTdSBML_DOT__peg_._792

9. Decanoyl-[acyl-carrier protein]:malonyl-[acyl-carrier-protein] C-acyltransferase (decarboxylating), EC 2.3.1.179, 2.3.1.180, 2.3.1.41
   Decanoyl-ACP + Malonyl-acyl-carrierprotein- -> CO2 + 3-oxododecanoyl-acp + ACP  (cytosol)
   Genes: (1624__SBML_DOTdSBML_DOT__peg_._2341 or 1624__SBML_DOTdSBML_DOT__peg_._788) and 1624__SBML_DOTdSBML_DOT__peg_._792

10. Tetradecanoyl-[acyl-carrier protein]:malonyl-[acyl-carrier-protein] C-acyltransferase (decarboxylating), EC 2.3.1.179, 2.3.1.180, 2.3.1.41
   Myristoyl-ACP + Malonyl-acyl-carrierprotein- -> CO2 + 3-oxohexadecanoyl-acp + ACP  (cytosol)
   Genes: (1624__SBML_DOTdSBML_DOT__peg_._2341 or 1624__SBML_DOTdSBML_DOT__peg_._788) and 1624__SBML_DOTdSBML_DOT__peg_._792

11. Octanoyl-[acyl-carrier protein]:malonyl-[acyl-carrier-protein] C-acyltransferase (decarboxylating), EC 2.3.1.179, 2.3.1.180, 2.3.1.41
   Octanoyl-ACP + Malonyl-acyl-carrierprotein- -> CO2 + 3-oxodecanoyl-acp + ACP  (cytosol)
   Genes: (1624__SBML_DOTdSBML_DOT__peg_._2341 or 1624__SBML_DOTdSBML_DOT__peg_._788) and 1624__SBML_DOTdSBML_DOT__peg_._792

12. Decanoyl-[acyl-carrier protein]:malonyl-CoA C-acyltransferase(decarboxylating, oxoacyl- and enoyl-reducing), EC 1.3.1.9, 2.3.1.86
   NADH + 2 H+ + (2E)-Decenoyl-[acp] -> NAD + Decanoyl-ACP  (cytosol)
   Genes: 1624__SBML_DOTdSBML_DOT__peg_._798

13. Butyryl-[acyl-carrier protein]:malonyl-CoA C-acyltransferase(decarboxylating, oxoacyl- and enoyl-reducing), EC 1.3.1.9, 2.3.1.86
   NADH + 2 H+ + But-2-enoyl-[acyl-carrier protein] -> NAD + Butyryl-ACP  (cytosol)
   Genes: 1624__SBML_DOTdSBML_DOT__peg_._798

14. rxn07579, EC 1.3.1.-, 1.3.1.9
   NADH + H+ + (2E)-Octadecenoyl-[acp] <-> NAD + Stearoyl-[acyl-carrier protein]  (cytosol)
   Genes: 1624__SBML_DOTdSBML_DOT__peg_._798

15. Octanoyl-[acyl-carrier protein]:malonyl-CoA C-acyltransferase(decarboxylating, oxoacyl- and enoyl-reducing), EC 1.3.1.9, 2.3.1.86
   NADH + H+ + (2E)-Octenoyl-[acp] -> NAD + Octanoyl-ACP  (cytosol)
   Genes: 1624__SBML_DOTdSBML_DOT__peg_._798

16. Hexadecanoyl-[acyl-carrier protein]:malonyl-CoA C-acyltransferase(decarboxylating, oxoacyl- and enoyl-reducing), EC 1.3.1.9, 2.3.1.86
   NADH + H+ + (2E)-Hexadecenoyl-[acp] -> NAD + hexadecanoyl-acp  (cytosol)
   Genes: 1624__SBML_DOTdSBML_DOT__peg_._798

17. Tetradecanoyl-[acyl-carrier protein]:malonyl-CoA C-acyltransferase(decarboxylating, oxoacyl- and enoyl-reducing), EC 1.3.1.9, 2.3.1.86
   NADH + 2 H+ + (2E)-Tetradecenoyl-[acp] -> NAD + Myristoyl-ACP  (cytosol)
   Genes: 1624__SBML_DOTdSBML_DOT__peg_._798

18. Hexanoyl-[acyl-carrier protein]:malonyl-CoA C-acyltransferase(decarboxylating, oxoacyl- and enoyl-reducing), EC 1.3.1.9, 2.3.1.86
   NADH + H+ + (2E)-Hexenoyl-[acp] -> NAD + Hexanoyl-ACP  (cytosol)
   Genes: 1624__SBML_DOTdSBML_DOT__peg_._798

Subsystem: Fatty acid biosynthesis